One subsystem of Path2Models BMID000000142523, a genome-scale metabolic model of Helicobacter pylori (strain F32): 38 reactions and 34 genes.
The model assigns no subsystems; reactions are grouped by the KEGG pathway of their KEGG reaction, so a group may be only a fragment of its pathway. Arrows are two-way because the pipeline did not curate directions.

1. ATP:UMP phosphotransferase, EC 2.7.4.14, 2.7.4.22, 2.7.4.25, 2.7.4.4
   UDP + ADP <=> ATP + UMP(2-)  (intracellular)
   Genes: HPF32_0746

2. Uridine 5'-monophosphate phosphohydrolase, EC 3.1.3.1, 3.1.3.2, 3.1.3.25, 3.1.3.31, 3.1.3.5, 3.1.4.16
   H2O + UMP(2-) <=> uridine + phosphate  (intracellular)
   Genes: HPF32_0426

3. orotidine-5'-phosphate carboxy-lyase (UMP-forming), EC 4.1.1.23
   H(+) + orotidine 5'-phosphate(3-) <=> CO(2) + UMP(2-)  (intracellular)
   Genes: HPF32_0005

4. (S)-dihydroorotate:fumarate oxidoreductase, EC 1.3.98.1
   orotate + succinate(2-) <=> (S)-dihydroorotate + fumarate(2-)  (intracellular)
   Genes: HPF32_0873

5. (S)-dihydroorotate amidohydrolase, EC 3.5.2.3
   H2O + (S)-dihydroorotate <=> H(+) + N-carbamoyl-L-aspartate(2-)  (intracellular)
   Genes: HPF32_0275 or HPF32_0556

6. carbamoyl-phosphate:L-aspartate carbamoyltransferase, EC 2.1.3.2
   H(+) + N-carbamoyl-L-aspartate(2-) + phosphate <=> carbamoyl phosphate(2-) + L-aspartate(1-)  (intracellular)
   Genes: HPF32_0943

7. hydrogen-carbonate:L-glutamine amido-ligase (ADP-forming, carbamate-phosphorylating), EC 6.3.5.5
   H2O + 2 ATP + L-glutamine zwitterion + bicarbonate <=> 2 H(+) + carbamoyl phosphate(2-) + 2 ADP + L-glutamate + phosphate  (intracellular)
   Genes: HPF32_0437 or HPF32_1166

8. UTP:L-glutamine amido-ligase (ADP-forming), EC 6.3.4.2
   2 H(+) + CTP(3-) + ADP + L-glutamate + phosphate <=> UTP (3-) + H2O + ATP + L-glutamine zwitterion  (intracellular)
   Genes: HPF32_0960

9. UTP:RNA uridylyltransferase, EC 2.7.7.48, 2.7.7.52, 2.7.7.6
   diphosphate(3-) + A 3'-phosphopolynucleotide <=> UTP (3-) + A 3'-phosphopolynucleotide  (intracellular)
   Genes: HPF32_0745 or HPF32_1129 or HPF32_1219

10. polyribonucleotide:phosphate uridylyltransferase, EC 2.7.7.8
   UDP + A 3'-phosphopolynucleotide <=> A 3'-phosphopolynucleotide + phosphate  (intracellular)
   Genes: HPF32_1144

11. CTP:RNA cytidylyltransferase (DNA-directed), EC 2.7.7.48, 2.7.7.6
   A 3'-phosphopolynucleotide + CTP(3-) <=> diphosphate(3-) + A 3'-phosphopolynucleotide  (intracellular)
   Genes: HPF32_0745 or HPF32_1129 or HPF32_1219

12. polyribonucleotide:phosphate cytidylyltransferase, EC 2.7.7.8
   CDP + A 3'-phosphopolynucleotide <=> A 3'-phosphopolynucleotide + phosphate  (intracellular)
   Genes: HPF32_1144

13. Orotidine-5'-phosphate:diphosphate phospho-alpha-D-ribosyl-transferase, EC 2.4.2.10
   orotate + 5-phosphoribosyl diphosphate <=> diphosphate(3-) + orotidine 5'-phosphate(3-)  (intracellular)
   Genes: HPF32_1187

14. Deoxycytidine triphosphate:DNA deoxynucleotidyltransferase (DNA-directed), EC 2.7.7.7
   diphosphate(3-) + DNA <=> dCTP(3-) + DNA  (intracellular)
   Genes: HPF32_0482 or HPF32_0684 or HPF32_0883 or HPF32_1160 or HPF32_1177 or HPF32_1347 or HPF32_1357 or HPF32_1436

15. ATP:dCDP phosphotransferase, EC 2.7.4.6
   H(+) + ATP + dCDP <=> dCTP(3-) + ADP  (intracellular)
   Genes: HPF32_0206

16. dCTP aminohydrolase, EC 3.5.4.13, 3.5.4.14
   H(+) + H2O + dCTP(3-) <=> NH4(+) + dUTP(3-)  (intracellular)
   Genes: HPF32_1020

17. dUTP nucleotidohydrolase, EC 3.6.1.19, 3.6.1.23
   H2O + dUTP(3-) <=> H(+) + diphosphate(3-) + dUMP  (intracellular)
   Genes: HPF32_0831

18. 5,10-methylenetetrahydrofolate,NADPH:dUMP C-methyltransferase, EC 2.1.1.148
   H(+) + (6R)-5,10-methylenetetrahydrofolate + dUMP + NADPH <=> dTMP + NADP(+) + (6S)-5,6,7,8-tetrahydrofolate  (intracellular)
   Genes: HPF32_1418

19. ATP:dTMP phosphotransferase, EC 2.7.4.12, 2.7.4.9
   dTDP + ADP <=> dTMP + ATP  (intracellular)
   Genes: HPF32_1361

20. Thymidylate 5'-phosphohydrolase, EC 3.1.3.35, 3.1.3.5
   H2O + dTMP <=> thymidine + phosphate  (intracellular)
   Genes: HPF32_0426

21. NADPH:oxidized-thioredoxin oxidoreductase, EC 1.6.4.5, 1.8.1.9
   H(+) + thioredoxin disulfide + NADPH <=> thioredoxin + NADP(+)  (intracellular)
   Genes: HPF32_0793 or HPF32_1099

22. 2'-Deoxyuridine 5'-diphosphate:oxidized-thioredoxin 2'-oxidoreductase, EC 1.17.4.1
   thioredoxin + UDP <=> thioredoxin disulfide + H2O + dUDP  (intracellular)
   Genes: HPF32_0642 or HPF32_1027

23. ATP:dUDP phosphotransferase, EC 2.7.4.6
   H(+) + ATP + dUDP <=> dUTP(3-) + ADP  (intracellular)
   Genes: HPF32_0206

24. ATP:dUMP phosphotransferase, EC 2.7.4.14, 2.7.4.22, 2.7.4.25, 2.7.4.4, 2.7.4.9, 2.7.4.-
   dUDP + ADP <=> dUMP + ATP  (intracellular)
   Genes: HPF32_1361

25. 2'-Deoxycytidine diphosphate:oxidized-thioredoxin 2'-oxidoreductase, EC 1.17.4.1
   thioredoxin + CDP <=> thioredoxin disulfide + H2O + dCDP  (intracellular)
   Genes: HPF32_0642 or HPF32_1027

26. deoxythymidine triphosphate:DNA deoxynucleotidyltransferase (DNA-directed), EC 2.7.7.7
   diphosphate(3-) + DNA <=> dTTP(3-) + DNA  (intracellular)
   Genes: HPF32_0482 or HPF32_0684 or HPF32_0883 or HPF32_1160 or HPF32_1177 or HPF32_1347 or HPF32_1357 or HPF32_1436

27. ATP:dTDP phosphotransferase, EC 2.7.4.6
   H(+) + dTDP + ATP <=> dTTP(3-) + ADP  (intracellular)
   Genes: HPF32_0206

28. CTP aminohydrolase, EC 3.5.4.13
   H(+) + H2O + CTP(3-) <=> UTP (3-) + NH4(+)  (intracellular)
   Genes: HPF32_1020

29. UTP:ammonia ligase (ADP-forming), EC 6.3.4.2
   2 H(+) + CTP(3-) + ADP + phosphate <=> UTP (3-) + NH4(+) + ATP  (intracellular)
   Genes: HPF32_0960

30. ATP:UDP phosphotransferase, EC 2.7.4.6
   H(+) + UDP + ATP <=> UTP (3-) + ADP  (intracellular)
   Genes: HPF32_0206

31. (S)-dihydroorotate:quinone oxidoreductase, EC 1.3.5.2
   orotate + a quinol <=> a quinone + (S)-dihydroorotate  (intracellular)
   Genes: HPF32_0873

32. (S)-dihydroorotate:NAD+ oxidoreductase, EC 1.3.1.14, 1.3.3.2, 1.3.99.11
   H(+) + NADH(2-) + orotate <=> (S)-dihydroorotate + NAD(+)  (intracellular)
   Genes: HPF32_0873

33. ATP:CDP phosphotransferase, EC 2.7.4.3, 2.7.4.6
   H(+) + CDP + ATP <=> CTP(3-) + ADP  (intracellular)
   Genes: HPF32_0206

34. Cytidine-5'-monophosphate phosphohydrolase, EC 3.1.3.1, 3.1.3.2, 3.1.3.5
   H2O + CMP <=> cytidine + phosphate  (intracellular)
   Genes: HPF32_0426

35. 2'-Deoxycytidine 5'-monophosphate phosphohydrolase, EC 3.1.3.-, 3.1.3.5
   H2O + dCMP(2-) <=> 2'-deoxycytidine + phosphate  (intracellular)
   Genes: HPF32_0426

36. deoxyuridine:orthophosphate 2-deoxy-D-ribosyltransferase, EC 2.4.2.1, 2.4.2.2, 2.4.2.23, 2.4.2.4
   2'-deoxyuridine + phosphate <=> uracil + 2-deoxy-alpha-D-ribose 1-phosphate(2-)  (intracellular)
   Genes: HPF32_1112

37. 2',3'-Cyclic UMP 3'-nucleotidohydrolase, EC 3.1.4.16
   H2O + 2',3'-cyclic UMP <=> H(+) + 3'-UMP  (intracellular)
   Genes: HPF32_0116

38. 2',3'-Cyclic CMP 3'-nucleotidohydrolase, EC 3.1.4.16
   H2O + 2',3'-cyclic CMP <=> H(+) + 3'-CMP  (intracellular)
   Genes: HPF32_0116

Subsystem: Pyrimidine metabolism